Path2Models BMID000000142636: Carbon fixation in photosynthetic organisms
Organism: Corynebacterium pseudotuberculosis 258
17 reactions and 15 genes.
The model assigns no subsystems; reactions are grouped by the KEGG pathway of their KEGG reaction, so a group may be only a fragment of its pathway. Arrows are two-way because the pipeline did not curate directions.

1. D-fructose-1,6-bisphosphate D-glyceraldehyde-3-phosphate-lyase (glycerone-phosphate-forming), EC 4.1.2.13
   D-fructofuranose 1,6-bisphosphate(4-) <=> D-glyceraldehyde 3-phosphate + glycerone phosphate  (intracellular)
   Genes: Cp258_1876
   KEGG R01068, R01070

2. D-glyceraldehyde-3-phosphate:NAD+ oxidoreductase (phosphorylating), EC 1.2.1.12, 1.2.1.13, 1.2.1.59
   H(+) + NADH(2-) + 3-phosphonato-D-glyceroyl phosphate(4-) <=> D-glyceraldehyde 3-phosphate + NAD(+) + phosphate  (intracellular)
   Genes: Cp258_0698 or Cp258_1123
   KEGG R01061

3. D-glyceraldehyde-3-phosphate aldose-ketose-isomerase, EC 5.3.1.1
   glycerone phosphate <=> D-glyceraldehyde 3-phosphate  (intracellular)
   Genes: Cp258_1121
   KEGG R01015

4. Sedoheptulose-7-phosphate:D-glyceraldehyde-3-phosphate glycolaldehyde transferase, EC 2.2.1.1
   sedoheptulose 7-phosphate(2-) + D-glyceraldehyde 3-phosphate <=> D-xylulose 5-phosphate(2-) + D-ribose 5-phosphate  (intracellular)
   Genes: Cp258_1114
   KEGG R01641

5. D-ribose-5-phosphate aldose-ketose-isomerase, EC 5.3.1.20, 5.3.1.6
   D-ribulose 5-phosphate(2-) <=> D-ribose 5-phosphate  (intracellular)
   Genes: Cp258_1608
   KEGG R01056

6. D-Ribulose-5-phosphate 3-epimerase, EC 5.1.3.1
   D-xylulose 5-phosphate(2-) <=> D-ribulose 5-phosphate(2-)  (intracellular)
   Genes: Cp258_1133
   KEGG R01529

7. D-Fructose 6-phosphate:D-glyceraldehyde-3-phosphate glycolaldehyde transferase, EC 2.2.1.1
   D-xylulose 5-phosphate(2-) + D-erythrose 4-phosphate(2-) <=> D-glyceraldehyde 3-phosphate + beta-D-fructofuranose 6-phosphate(2-)  (intracellular)
   Genes: Cp258_1114
   KEGG R01067, R01830

8. D-glyceraldehyde-3-phosphate:NADP+ oxidoreductase (phosphorylating), EC 1.2.1.13, 1.2.1.59
   H(+) + 3-phosphonato-D-glyceroyl phosphate(4-) + NADPH <=> NADP(+) + D-glyceraldehyde 3-phosphate + phosphate  (intracellular)
   Genes: Cp258_0698 or Cp258_1123
   KEGG R01063

9. (S)-malate:NADP+ oxidoreductase, EC 1.1.1.299, 1.1.1.82
   H(+) + oxaloacetate + NADPH <=> NADP(+) + (S)-malate  (intracellular)
   Genes: Cp258_1597
   KEGG R00343

10. (S)-malate:NAD+ oxidoreductase, EC 1.1.1.299, 1.1.1.37, 1.1.1.38
   H(+) + NADH(2-) + oxaloacetate <=> NAD(+) + (S)-malate  (intracellular)
   Genes: Cp258_1597
   KEGG R00342

11. D-Fructose-1,6-bisphosphate 1-phosphohydrolase, EC 3.1.3.11
   H2O + D-fructofuranose 1,6-bisphosphate(4-) <=> beta-D-fructofuranose 6-phosphate(2-) + phosphate  (intracellular)
   Genes: Cp258_0743 or Cp258_0885
   KEGG R00762, R04780

12. Sedoheptulose 1,7-bisphosphate D-glyceraldehyde-3-phosphate-lyase, EC 4.1.2.-, 4.1.2.13
   D-erythrose 4-phosphate(2-) + glycerone phosphate <=> sedoheptulose 1,7-bisphosphate(4-)  (intracellular)
   Genes: Cp258_1876
   KEGG R01829

13. ATP:3-phospho-D-glycerate 1-phosphotransferase, EC 2.7.2.3
   3-phosphonato-D-glyceroyl phosphate(4-) + ADP <=> 3-phospho-D-glycerate + ATP  (intracellular)
   Genes: Cp258_1122
   KEGG R01512

14. L-Alanine:2-oxoglutarate aminotransferase, EC 2.6.1.2
   pyruvate + L-glutamate <=> 2-oxoglutarate + L-alanine zwitterion  (intracellular)
   Genes: Cp258_1941 or Cp258_1361
   KEGG R00258

15. L-Aspartate:2-oxoglutarate aminotransferase, EC 2.6.1.1
   oxaloacetate + L-glutamate <=> 2-oxoglutarate + L-aspartate(1-)  (intracellular)
   Genes: Cp258_1941
   KEGG R00355

16. phosphate:oxaloacetate carboxy-lyase (adding phosphate;phosphoenolpyruvate-forming), EC 4.1.1.31
   H(+) + oxaloacetate + phosphate <=> CO(2) + H2O + phosphoenolpyruvate  (intracellular)
   Genes: Cp258_1120 or Cp258_1960
   KEGG R00345

17. ATP:oxaloacetate carboxy-lyase (transphosphorylating;phosphoenolpyruvate-forming), EC 4.1.1.49
   CO(2) + ADP + phosphoenolpyruvate <=> ATP + oxaloacetate  (intracellular)
   Genes: Cp258_1120 or Cp258_1960
   KEGG R00341

Genes: Cp258_1876, Cp258_0698, Cp258_1123, Cp258_1121, Cp258_0743, Cp258_0885, Cp258_1122, Cp258_1597, Cp258_1114, Cp258_1608, Cp258_1133, Cp258_1941, Cp258_1361, Cp258_1120, Cp258_1960